bin15.mdl (vicru93/Community-scale-metabolic-modelling-in-AD): Pyruvate metabolism
Organism: an organism or community that the file does not name
8 reactions and 22 genes.
The model file names no subsystems; reactions are grouped by the subsystem or pathway that their identifiers have in BiGG, VMH, KEGG or MetaCyc, so a group may be only a fragment of its pathway.

reaction | equation | compartment | EC | gene rule | PMID
(S)-Malate:NADP+ oxidoreductase(oxaloacetate-decarboxylating) | NADP + L-Malate → NADPH + CO2 + Pyruvate | cytosol | 1.1.1.40 | bin15.fa_assembly.RAST.CDS.1376_mRNA and bin15.fa_assembly.RAST.CDS.692_mRNA and bin15.fa_assembly.RAST.CDS.1376 and bin15.fa_assembly.RAST.CDS.692 | -
ATP:pyruvate,phosphate phosphotransferase | ATP + Phosphate + Pyruvate → PPi + AMP + Phosphoenolpyruvate + 2 H+ | cytosol | 2.7.9.1 | bin15.fa_assembly.RAST.CDS.1659_mRNA and bin15.fa_assembly.RAST.CDS.325 and bin15.fa_assembly.RAST.CDS.877_mRNA and bin15.fa_assembly.RAST.CDS.1659 and bin15.fa_assembly.RAST.CDS.877 and bin15.fa_assembly.RAST.CDS.325_mRNA | -
phosphate:oxaloacetate carboxy-lyase (adding phosphate;phosphoenolpyruvate-forming) | H2O + CO2 + Phosphoenolpyruvate → Phosphate + Oxaloacetate + H+ | cytosol | 4.1.1.31 | - | -
oxaloacetate carboxy-lyase (pyruvate-forming) | Oxaloacetate + H+ → CO2 + Pyruvate | cytosol | 4.1.1.3, 1.1.1.40, 1.1.1.38, 4.1.1.112 | bin15.fa_assembly.RAST.CDS.1243 and bin15.fa_assembly.RAST.CDS.909 and bin15.fa_assembly.RAST.CDS.348 and bin15.fa_assembly.RAST.CDS.348_mRNA and bin15.fa_assembly.RAST.CDS.149 and bin15.fa_assembly.RAST.CDS.331 | -
Acetyl-CoA:formate C-acetyltransferase | CoA + Pyruvate → Acetyl-CoA + Formate | cytosol | 2.3.1.54 | bin15.fa_assembly.RAST.CDS.1356_mRNA and bin15.fa_assembly.RAST.CDS.1356 | -
Dihydrolipoamide:NAD+ oxidoreductase | NAD + Dihydrolipoamide ⇌ NADH + H+ + Lipoamide | cytosol | 1.8.1.4 | bin15.fa_assembly.RAST.CDS.1208_mRNA and bin15.fa_assembly.RAST.CDS.1208 | -
(R)-S-Lactoylglutathione methylglyoxal-lyase (isomerizing) | (R)-S-Lactoylglutathione ⇌ GSH + 2-Oxopropanal | cytosol | 4.4.1.5 | bin15.fa_assembly.RAST.CDS.1943_mRNA and bin15.fa_assembly.RAST.CDS.1943 | -
acetaldehyde:pyrroloquinoline-quinone oxidoreductase | Pyrroloquinoline-quinone + H2O + Acetaldehyde → PQQH2 + Acetate + H+ | cytosol | 1.2.99.3 | - | -